1262919.0 (lanl/friendlyNets): Transport
Organism: Prevotella sp. CAG:1092
71 reactions and 49 genes.
The model file names no subsystems; reactions are grouped by the subsystem or pathway that their identifiers have in BiGG, VMH, KEGG or MetaCyc, so a group may be only a fragment of its pathway.

reaction | equation | compartment | EC | gene rule | PMID
ADNt2r | H+ [extracellular space] + Adenosine [extracellular space] <=> Adenosine [cytosol] + H+ [cytosol] | several | - | CCZ12048.1 | -
hydrogenase (ubiquinone-8: 2 protons) (periplasm) | H2 [cytosol] + Ubiquinone-8 [cytosol] + 2 H+ [cytosol] => Ubiquinol-8 [cytosol] + 2 H+ [extracellular space] | several | 1.18.99.1 | CCZ12523.1 or CCZ11090.1 | -
Lead (Pb+2) ABC transporter | Pb [cytosol] + H2O [cytosol] + ATP [cytosol] => Pb [extracellular space] + ADP [cytosol] + Phosphate [cytosol] + H+ [cytosol] | several | - | CCZ11858.1 or CCZ11596.1 | -
deoxyuridine transport in via proton symport (periplasm) | Deoxyuridine [extracellular space] + H+ [extracellular space] <=> Deoxyuridine [cytosol] + H+ [cytosol] | several | - | CCZ12048.1 | -
phosphate ABC transporter permease protein | PPi [cytosol] + H+ [cytosol] => PPi [extracellular space] + H+ [extracellular space] | several | - | CCZ12510.1 | -
Cadmium-translocating P-type ATPase | Cd2+ [cytosol] + H2O [cytosol] + ATP [cytosol] => Cd2+ [extracellular space] + ADP [cytosol] + Phosphate [cytosol] + H+ [cytosol] | several | 3.6.3.3, 3.6.3.46, 3.A.3.-.- | CCZ11858.1 or CCZ11596.1 | -
Cob(1)alamin transport via ABC system (periplasm) | Cbl [extracellular space] + H2O [cytosol] + ATP [cytosol] => Cbl [cytosol] + ADP [cytosol] + Phosphate [cytosol] + H+ [cytosol] | several | 3.6.3.33 | CCZ12017.1 or CCZ11902.1 or CCZ12016.1 | -
INSt2r | Inosine [extracellular space] + H+ [extracellular space] <=> H+ [cytosol] + Inosine [cytosol] | several | - | CCZ12048.1 | -
Transport of cytidine, extracellular | Cytidine [extracellular space] + H+ [extracellular space] <=> H+ [cytosol] + Cytidine [cytosol] | several | - | CCZ12048.1 | -
Transport of thymidine, extracellular | Thymidine [extracellular space] + H+ [extracellular space] <=> Thymidine [cytosol] + H+ [cytosol] | several | - | CCZ12048.1 | -
chromate transport out via proton antiport | chromate [cytosol] + H+ [extracellular space] <=> chromate [extracellular space] + H+ [cytosol] | several | 2.A.51.-.- | CCZ12715.1 or CCZ12716.1 | -
Ammonia transport via diffusion | NH3 [extracellular space] <=> NH3 [cytosol] | several | - | CCZ11496.1 | -
potassium irreversible transport via proton symporter | K+ [extracellular space] + H+ [extracellular space] <=> K+ [cytosol] + H+ [cytosol] | several | 2.A.37.-.- | CCZ11735.1 or CCZ11736.1 | -
phosphate-transporting ATPase | Phosphate [extracellular space] + H2O [cytosol] + ATP [cytosol] => ADP [cytosol] + 2 Phosphate [cytosol] + H+ [cytosol] | several | 3.6.3.27, 3.A.1.7.-, 7.3.2.1 | CCZ11714.1 or CCZ11739.1 or CCZ11012.1 or CCZ11738.1 | -
cytochrome oxidase bo3 (ubiquinol-8: 2.5 protons) | 0.5 O2 [cytosol] + 2.5 H+ [cytosol] + Ubiquinol-8 [cytosol] => H2O [cytosol] + 2.5 H+ [extracellular space] + Ubiquinone-8 [cytosol] | several | - | CCZ12565.1 or (CCZ11089.1 and (CCZ12523.1 or CCZ11090.1)) | -
Transport of deoxyadenosine, extracellular | Deoxyadenosine [extracellular space] + H+ [extracellular space] <=> Deoxyadenosine [cytosol] + H+ [cytosol] | several | - | CCZ12048.1 | -
zinc transport via ABC system | Zn2+ [extracellular space] + H2O [cytosol] + ATP [cytosol] => Zn2+ [cytosol] + ADP [cytosol] + Phosphate [cytosol] + H+ [cytosol] | several | 3.A.1.15.-, 7.2.2.s | CCZ12658.1 or CCZ11985.1 or CCZ12657.1 | -
Uridine permease | Uridine [extracellular space] + H+ [extracellular space] <=> H+ [cytosol] + Uridine [cytosol] | several | - | CCZ12048.1 | -
Transport of deoxycytidine, extracellular | Deoxycytidine [extracellular space] + H+ [extracellular space] <=> H+ [cytosol] + Deoxycytidine [cytosol] | several | - | CCZ12048.1 | -
Galactitol transport via PEP:Pyr PTS | Dulcose [extracellular space] + Phosphoenolpyruvate [cytosol] <=> Galactitol 1-phosphate [cytosol] + Pyruvate [cytosol] | several | - | CCZ12988.1 | -
deoxyguanosine transport in via proton symport (periplasm) | Deoxyguanosine [extracellular space] + H+ [extracellular space] <=> H+ [cytosol] + Deoxyguanosine [cytosol] | several | - | CCZ12048.1 | -
D-glucuronate transport via proton symport, reversible | Glucuronate [extracellular space] + H+ [extracellular space] <=> Glucuronate [cytosol] + H+ [cytosol] | several | 2.A.1.14.- | CCZ12986.1 | -
NADH dehydrogenase (ubiquinone-8 & 3.5 protons) | NADH [cytosol] + 4.5 H+ [cytosol] + Ubiquinone-8 [cytosol] <=> NAD [cytosol] + 3.5 H+ [extracellular space] + Ubiquinol-8 [cytosol] | several | 1.6.5.3 | CCZ11637.1 and CCZ11643.1 and CCZ11635.1 and CCZ11638.1 and CCZ11637.1 and CCZ11636.1 and CCZ11640.1 and CCZ11641.1 and CCZ11644.1 and CCZ11639.1 and CCZ11642.1 | -
deoxyinosine transport in via proton symport (periplasm) | Deoxyinosine [extracellular space] + H+ [extracellular space] <=> Deoxyinosine [cytosol] + H+ [cytosol] | several | - | CCZ12048.1 | -
D-galacturonate transport via proton symport, reversible | D-Galacturonate [extracellular space] + H+ [extracellular space] <=> H+ [cytosol] + D-Galacturonate [cytosol] | several | 2.A.1.14.- | CCZ12986.1 | -
D-galactose transport in via proton symport | Galactose [extracellular space] + H+ [extracellular space] <=> H+ [cytosol] + Galactose [cytosol] | several | - | CCZ11665.1 | -
iron (II) transport via diffusion (extracellular to periplasm) | Fe2+ [cytosol] <=> Fe2+ [extracellular space] | several | - | CCZ11381.1 | -
Inorganic phosphate transporter | Phosphate [cytosol] + H+ [cytosol] => Phosphate [extracellular space] + H+ [extracellular space] | several | 2.A.20.-.- | CCZ12510.1 | -
Proton sodium antiport | Na+ [extracellular space] + H+ [cytosol] <=> Na+ [cytosol] + H+ [extracellular space] | several | - | CCZ12092.1 or CCZ12092.1 or CCZ11169.1 or CCZ12894.1 | -
Guanosine ion-coupled transport | Guanosine [extracellular space] + H+ [extracellular space] <=> H+ [cytosol] + Guanosine [cytosol] | several | - | CCZ12048.1 | -
Mercury (Hg+2) ABC transporter (periplasm) | Hg2+ [cytosol] + H2O [cytosol] + ATP [cytosol] => Hg2+ [extracellular space] + ADP [cytosol] + Phosphate [cytosol] + H+ [cytosol] | several | - | CCZ11858.1 or CCZ11596.1 | -
phosphate transport in/out via three Na+ symporter | Phosphate [extracellular space] + 3 Na+ [extracellular space] <=> Phosphate [cytosol] + 3 Na+ [cytosol] | several | 2.A.58.-.- | CCZ11520.1 or CCZ12846.1 | -
cytochrome oxidase bd (menaquinol-8: 2 protons) (periplasm) | 0.5 O2 [cytosol] + 2 H+ [cytosol] + Menaquinol 8 [cytosol] => Menaquinone 8 [cytosol] + H2O [cytosol] + 2 H+ [extracellular space] | several | - | CCZ12523.1 or CCZ11090.1 or CCZ12565.1 or CCZ11089.1 | -
sulfate transport in via proton symport | Sulfate [extracellular space] + H+ [extracellular space] <=> Sulfate [cytosol] + H+ [cytosol] | several | 2.A.53.-.- | CCZ11032.1 | -
Vitamin ABC transport | Vitamin B12 [extracellular space] + H2O [cytosol] + ATP [cytosol] => Vitamin B12 [cytosol] + ADP [cytosol] + Phosphate [cytosol] + H+ [cytosol] | several | - | CCZ12017.1 or CCZ11902.1 or CCZ12016.1 | -
choline transport via proton symport (periplasm) | Choline [extracellular space] + H+ [extracellular space] <=> Choline [cytosol] + H+ [cytosol] | several | - | CCZ11113.1 | -
Potassium uptake | K+ [extracellular space] <=> K+ [cytosol] | several | 1.A.1.-.- | CCZ11632.1 | -
L-rhamnose transport via proton symport | L-Rhamnose [extracellular space] + H+ [extracellular space] <=> H+ [cytosol] + L-Rhamnose [cytosol] | several | - | CCZ11173.1 | -
L-lysine transport out via proton antiport reversible | L-Lysine [cytosol] + H+ [extracellular space] <=> L-Lysine [extracellular space] + H+ [cytosol] | several | - | CCZ11613.1 | -
adenine transport in via proton symport | Adenine [extracellular space] + H+ [extracellular space] <=> H+ [cytosol] + Adenine [cytosol] | several | - | CCZ12048.1 | -
Adenosylcobalamin transport via ABC system (periplasm) | Calomide [extracellular space] + H2O [cytosol] + ATP [cytosol] => ADP [cytosol] + Phosphate [cytosol] + H+ [cytosol] + Calomide [cytosol] | several | 3.6.3.33 | CCZ12016.1 or CCZ12017.1 or CCZ11902.1 | -
TRANS-RXN-213.ce | Oxalate [extracellular space] + Formate [cytosol] <=> Formate [extracellular space] + Oxalate [cytosol] | several | - | CCZ12881.1 | -
H2Ot5 | H2O [cytosol] => H2O [extracellular space] | several | - | - | -
Mg2+-importing ATPase | Mg [extracellular space] + H2O [cytosol] + ATP [cytosol] => Mg [cytosol] + ADP [cytosol] + Phosphate [cytosol] + H+ [cytosol] | several | 3.6.3.2, 7.2.2.m | - | -
ATP phosphohydrolase (ferric-ion-transporting) | fe3 [extracellular space] + H2O [cytosol] + ATP [cytosol] => fe3 [cytosol] + ADP [cytosol] + Phosphate [cytosol] + H+ [cytosol] | several | 3.6.3.30, 7.2.2.e | - | -
O2 transport via diffusion | O2 [extracellular space] <=> O2 [cytosol] | several | - | - | -
CO2 transporter via diffusion | CO2 [extracellular space] <=> CO2 [cytosol] | several | - | - | -
calcium transport in/out via proton antiporter | Ca2+ [extracellular space] + H+ [cytosol] => Ca2+ [cytosol] + H+ [extracellular space] | several | 2.A.19.-.- | - | -
oligopeptide-transporting ATPase | H2O [cytosol] + ATP [cytosol] + Gly-Met [extracellular space] => ADP [cytosol] + Phosphate [cytosol] + H+ [cytosol] + Gly-Met [cytosol] | several | 3.6.3.23, 3.A.1.5.- | - | -
Transport of 7,8-diaminononanoate, extracellular | 7-8-Diaminononanoate [cytosol] + H+ [cytosol] => H+ [extracellular space] + 7-8-Diaminononanoate [extracellular space] | several | - | - | -
S-adenosylmethionine permease SAM3 | S-Adenosyl-L-methionine [extracellular space] + H+ [extracellular space] => S-Adenosyl-L-methionine [cytosol] + H+ [cytosol] | several | - | - | -
Dephospho-CoA transporter | 2 H+ [extracellular space] + Dephospho-CoA [extracellular space] => 2 H+ [cytosol] + Dephospho-CoA [cytosol] | several | - | - | -
Heme transport via ABC system | H2O [cytosol] + ATP [cytosol] + Heme [extracellular space] => ADP [cytosol] + Phosphate [cytosol] + Heme [cytosol] + H+ [cytosol] | several | - | - | -
Thiamine transporter | H+ [extracellular space] + Thiamin [extracellular space] => H+ [cytosol] + Thiamin [cytosol] | several | - | - | -
Tetradecanoate transport via proton symport | H+ [extracellular space] + Myristic acid [extracellular space] => H+ [cytosol] + Myristic acid [cytosol] | several | - | - | -
manganese transport in via proton symport | Mn2+ [extracellular space] + H+ [extracellular space] => Mn2+ [cytosol] + H+ [cytosol] | several | 2.A.55.-.- | - | -
cobalt (Co+2) transport via diffusion (extracellular to periplasm) | Co2+ [extracellular space] => Co2+ [cytosol] | several | - | - | -
Transport of 8-amino-7-oxononanoate, extracellular | H+ [extracellular space] + 8-Amino-7-oxononanoate [extracellular space] => H+ [cytosol] + 8-Amino-7-oxononanoate [cytosol] | several | - | - | -
folate transport via proton simport | H+ [extracellular space] + Folate [extracellular space] => H+ [cytosol] + Folate [cytosol] | several | - | - | -
1,2 diacylglycerol transport via flipping (periplasm to cytoplasm, n-C18:0) | 1,2-Diacyl-sn-glycerol dioctadecanoyl [extracellular space] => 1,2-Diacyl-sn-glycerol dioctadecanoyl [cytosol] | several | - | - | -
L-cystine transport via ABC system | H2O [cytosol] + ATP [cytosol] + L-Cystine [extracellular space] => ADP [cytosol] + Phosphate [cytosol] + H+ [cytosol] + L-Cystine [cytosol] | several | 3.A.1.3.- | - | -
Reduced glutathione via ABC system (periplasm) | H2O [cytosol] + ATP [cytosol] + GSH [extracellular space] => ADP [cytosol] + Phosphate [cytosol] + GSH [cytosol] + H+ [cytosol] | several | 7.4.2.i | - | -
2-Aminoethylphosphonate transport via ABC system | H2O [cytosol] + ATP [cytosol] + Ciliatine [extracellular space] => Ciliatine [cytosol] + ADP [cytosol] + Phosphate [cytosol] + H+ [cytosol] | several | - | - | -
magnesium (Mg+2) transport in/out via proton antiport (periplasm) | 2 H+ [cytosol] + Mg [extracellular space] => 2 H+ [extracellular space] + Mg [cytosol] | several | - | - | -
TRANS-RXNBWI-115525 | H+ [cytosol] + fe3 [extracellular space] => H+ [extracellular space] + fe3 [cytosol] | several | - | - | -
Copper transport via ABC system | Cu2+ [extracellular space] + H2O [cytosol] + ATP [cytosol] => Cu2+ [cytosol] + ADP [cytosol] + Phosphate [cytosol] + H+ [cytosol] | several | - | CCZ11858.1 or CCZ11596.1 | -
Copper-transporting ATPase | H2O [cytosol] + ATP [cytosol] + Cu2+ [cytosol] => ADP [cytosol] + Phosphate [cytosol] + Cu2+ [extracellular space] + H+ [cytosol] | several | 3.6.3.-, 3.6.3.4, 3.A.3.-.- | CCZ11858.1 or CCZ11596.1 | -
chloride (Cl-1) transport via diffusion (extracellular to periplasm) | Cl- [cytosol] <=> Cl- [extracellular space] | several | - | CCZ11615.1 or CCZ11615.1 | -
Chloride/proton antiport | H+ [cytosol] + 2 Cl- [extracellular space] => H+ [extracellular space] + 2 Cl- [cytosol] | several | - | - | -
cytochrome-aa oxidase (2 protons translocated) | cytochrome-aa-red [cytosol] + 0.5 O2 [cytosol] + 4 H+ [cytosol] => cytochrome-aa-ox [cytosol] + H2O [cytosol] + 2 H+ [extracellular space] | several | - | - | -
cytochrome-aa reductase (menaquinol: 2 protons) | Menaquinol 8 [cytosol] + cytochrome-aa-ox [cytosol] => 2 H+ [extracellular space] + Menaquinone 8 [cytosol] + cytochrome-aa-red [cytosol] | several | - | - | -